Alanine and aspartate metabolism in Pseudomonas monteilii QM
Subsystem of AGORA2 Pseudomonas monteilii QM, a genome-scale metabolic model of Pseudomonas monteilii QM, version 2.01. It holds 10 reactions and 29 genes.
Reactions are grouped by the subsystem they have in other AGORA2 strains.

- L-alanine ⇌ D-alanine in the cytoplasm. Alanine Racemase (EC 5.1.1.1), encoded by 1123524.3.peg.1702 or 1123524.3.peg.4986.
- 2 D-alanine + ATP → ADP + D-Alanyl-D-alanine + H+ + phosphate in the cytoplasm. D-alanine--D-alanine ligase (EC 6.3.2.4), no gene assigned.
- D-alanine + FAD + H2O → FADH2 + Ammonium + Pyruvate in the cytoplasm. D-Amino acid dehydrogenase (EC 1.4.99.1), encoded by g.24403.CDS.3508 or g.24403.CDS.1130 or g.24403.CDS.220.
- 2-methyl-3-oxopropanoate + L-alanine ⇌ (S)-3-aminoisobutyric acid + Pyruvate in the cytoplasm. ala-L[c]:3-oxopropanoate aminotransferase (EC 2.6.1.18), encoded by g.24403.CDS.4845 or g.24403.CDS.4684.
- N(omega)-(L-Arginino)succinate ⇌ L-arginine + Fumarate in the cytoplasm. Argininosuccinate Lyase (EC 4.3.2.1), encoded by 1123524.3.peg.3604.
- L-aspartate + ATP + L-citrulline → AMP + N(omega)-(L-Arginino)succinate + H+ + Diphosphate in the cytoplasm. Argininosuccinate Synthase (EC 6.3.4.5), encoded by 1123524.3.peg.2918.
- L-aspartate + ATP + L-glutamine + H2O → AMP + L-asparagine + L-glutamate + H+ + Diphosphate in the cytoplasm. Asparagine Synthase (Glutamine-Hydrolysing) (EC 6.3.5.4), encoded by 1123524.3.peg.4868.
- L-asparagine + H2O → L-aspartate + Ammonium in the cytoplasm. L-Asparagine Amidohydrolase / Cyanoamino Acid Metabolism / Nitrogen Metabolism Ec:3.5.1.1 Ec:3.5.1.38, encoded by 1123524.3.peg.1014 or 1123524.3.peg.254 or 1123524.3.peg.4640.
- L-aspartate → Fumarate + Ammonium in the cytoplasm. L-aspartase (EC 4.3.1.1), encoded by 1123524.3.peg.781.
- 2-Oxoglutarate + L-aspartate ⇌ L-glutamate + Oxaloacetate in the cytoplasm. Aspartate Transaminase (EC 2.6.1.1), encoded by 1123524.3.peg.1036 or 1123524.3.peg.13 or 1123524.3.peg.142 or 1123524.3.peg.1708 or 1123524.3.peg.1802 or 1123524.3.peg.2320 or 1123524.3.peg.2938 or 1123524.3.peg.3072 or 1123524.3.peg.31 or 1123524.3.peg.3485 or 1123524.3.peg.3532 or 1123524.3.peg.4373 or 1123524.3.peg.4630 or 1123524.3.peg.4987 or 1123524.3.peg.573.